One subsystem of AGORA2 Salmonella enterica subsp enterica serovar Heidelberg str SL476, a genome-scale metabolic model of Salmonella enterica subsp enterica serovar Heidelberg str SL476, version 2.01: 20 reactions and 26 genes.

1. ATP phosphoribosyltransferase, EC 2.4.2.17
   ATP + 5-Phospho-alpha-D-ribose 1-diphosphate => Diphosphate + 1-(5-Phosphoribosyl)-ATP  (cytosol)
   Genes: 454169.8.2215_1.peg

2. phosphoribosyl-ATP pyrophosphatase, EC 3.6.1.31
   H2O + 1-(5-Phosphoribosyl)-ATP => H+ + Diphosphate + 1-(5-Phosphoribosyl)-AMP  (cytosol)
   Genes: 454169.8.2223_5_4.peg

3. phosphoribosyl-AMP cyclohydrolase, EC 3.5.4.19
   H2O + 1-(5-Phosphoribosyl)-AMP => 1-(5-Phosphoribosyl)-5-[(5-phosphoribosylamino)methylideneamino]imidazole-4-carboxamide  (cytosol)
   Genes: 454169.8.2223_5_4.peg

4. 1-(5-phosphoribosyl)-5-[(5-phosphoribosylamino)methylideneamino)imidazole-4-carboxamide isomerase, EC 5.3.1.16
   1-(5-Phosphoribosyl)-5-[(5-phosphoribosylamino)methylideneamino]imidazole-4-carboxamide <=> 5-[(5-phospho-1-deoxyribulos-1-ylamino)methylideneamino]-1-(5-phosphoribosyl)imidazole-4-carboxamide  (cytosol)
   Genes: 454169.8.2221_6.peg

5. Imidazole-glycerol-3-phosphate synthase, EC 2.4.2.-
   L-glutamine + 5-[(5-phospho-1-deoxyribulos-1-ylamino)methylideneamino]-1-(5-phosphoribosyl)imidazole-4-carboxamide => 5-Amino-1-(5-Phospho-D-ribosyl)imidazole-4-carboxamide + D-erythro-1-(Imidazol-4-yl)glycerol 3-phosphate + L-glutamate + H+  (cytosol)
   Genes: 454169.8.2219_7.peg

6. imidazoleglycerol-phosphate dehydratase, EC 4.2.1.19
   D-erythro-1-(Imidazol-4-yl)glycerol 3-phosphate => H2O + 3-(Imidazol-4-yl)-2-oxopropyl phosphate  (cytosol)
   Genes: 454169.8.2218_11_8.peg

7. Histidinol-phosphate aminotransferase (EC 2.6.1.9)
   2-Oxoglutarate + L-Histidinol phosphate <=> L-glutamate + 3-(Imidazol-4-yl)-2-oxopropyl phosphate  (cytosol)
   Genes: 454169.8.2217_9.peg

8. histidinol-phosphatase, EC 3.1.3.15
   H2O + L-Histidinol phosphate => L-Histidinol + phosphate  (cytosol)
   Genes: 454169.8.2218_11_8.peg

9. histidinol dehydrogenase, EC 1.1.1.23
   H2O + L-Histidinol + 2 NAD+ => 3 H+ + L-histidine + 2 NADH  (cytosol)
   Genes: 454169.8.2216_15.peg

10. Histidase, EC 4.3.1.3
   L-histidine => Ammonium + Urocanate  (cytosol)
   Genes: SEHA_RS04905 or WP_001095241.1

11. Urocanase, EC 4.2.1.49
   H2O + Urocanate => 4-Imidazolone-5-propanoate  (cytosol)
   Genes: WP_001115217.1 or SEHA_RS04900

12. Imidazolonepropionase, EC 3.5.2.7
   4-Imidazolone-5-propanoate + H2O => N-Formimidoyl-L-glutamate + H+  (cytosol)
   Genes: SEHA_RS04885 or WP_001249473.1

13. formimidoylglutamase, EC 3.5.3.8
   N-Formimidoyl-L-glutamate + H2O + H+ => Formamide + L-glutamate  (cytosol)
   Genes: SEHA_RS04890 or SEHA_RS21810

14. Glutamate Formimidoyltransferase, EC 2.1.2.5, 4.3.1.4
   N-Formimidoyl-L-glutamate + H+ + 5,6,7,8-Tetrahydrofolate => 5-Formiminotetrahydrofolate + L-glutamate  (cytosol)

15. Histidine Decarboxylase, EC 4.1.1.22, 4.1.1.28
   H+ + L-histidine => CO2 + Histamine  (cytosol)
   Genes: WP_001005548.1 or SEHA_RS21540

16. L-histidinol:NAD+ oxidoreductase
   L-Histidinol + NAD+ <=> H+ + L-Histidinal + NADH  (cytosol)
   Genes: (SEHA_RS11510 or WP_000009626.1) or (WP_000009626.1 or SEHA_RS11510)

17. L-histidinal:NAD+ oxidoreductase
   H2O + L-Histidinal + NAD+ => 2 H+ + L-histidine + NADH  (cytosol)
   Genes: (SEHA_RS11510 or WP_000009626.1) or (WP_000009626.1 or SEHA_RS11510)

18. Imidazole Acetaldeyde Dehydrogenase, EC 1.2.1.3
   H2O + imidazole-4-acetaldehyde + NAD+ => 2 H+ + imidazol-4-ylacetate + NADH  (cytosol)
   Genes: WP_000153505.1 or WP_001097680.1 or SEHA_RS16500 or WP_000183988.1

19. iad[c] amidohydrolase, EC 3.5.1.4
   H2O + Indole-3-acetamide => indole-3-acetate + Ammonium  (cytosol)
   Genes: SEHA_RS02190 or SEHA_RS04090

20. N-Formyl-L-aspartate amidohydrolase
   H2O + N-Formyl-L-aspartate <=> L-aspartate + Formate  (cytosol)
   Genes: SEHA_RS07345

Subsystem: Histidine metabolism